Cell Envelope Biosynthesis in Mycobacterium marinum M
Subsystem of No description (dengxiao01/model_contorl), a genome-scale metabolic model of Mycobacterium marinum M. It holds 6 reactions and 5 genes.
The model file names no subsystems; reactions are grouped by the subsystem or pathway that their identifiers have in BiGG, VMH, KEGG or MetaCyc, so a group may be only a fragment of its pathway.

- D-glutamate ⇌ L-glutamate in the generic compartment 1. mnxr100288 (EC 5.1.1.3), encoded by murI;MMAR_4058.
- L-alanine + UDP-N-acetyl-alpha-D-muramate + ATP ⇌ H(+) + ADP + UDP-N-acetyl-alpha-D-muramoyl-L-alanine + phosphate in the generic compartment 1. mnxr152000 (EC 6.3.2.8), encoded by murC;MMAR_3192.
- UDP-N-acetyl-alpha-D-muramate + NADP(+) ⇌ H(+) + UDP-N-acetyl-3-O-(1-carboxyvinyl)-alpha-D-glucosamine + NADPH in the generic compartment 1. mnxr152004 (EC 1.1.1.158, 1.3.1.98), encoded by murB;MMAR_0808.
- alpha-D-glucosamine 6-phosphate ⇌ alpha-D-glucosamine 1-phosphate in the generic compartment 1. mnxr188639 (EC 5.4.2.10), encoded by glmM;MMAR_1108.
- acetyl-CoA + alpha-D-glucosamine 1-phosphate ⇌ N-acetyl-alpha-D-glucosamine 1-phosphate + H(+) + CoA in the generic compartment 1. mnxr109490 (EC 2.3.1.157, 2.3.1.4), encoded by glmU;MMAR_4467.
- UTP + N-acetyl-alpha-D-glucosamine 1-phosphate + H(+) ⇌ UDP-N-acetyl-alpha-D-glucosamine + diphosphate in the generic compartment 1. mnxr106519 (EC 2.7.7.23), encoded by glmU;MMAR_4467.